SRR9275557.asm1 (Gibbons-Lab/2021_microbiome_course_data): Reactions with no subsystem
Organism: an organism or community that the file does not name
45 reactions and 28 genes.

1. Aryl alcohol dehydrogenase
   NADH + Phenylacetaldehyde <-> NAD+ + Phenylethyl alcohol  (cytosol)

2. Phosphomethylpyrimidine synthase
   5-amino-1-(5-phospho-D-ribosyl)imidazole + S-Adenosyl-L-methionine -> 4-Amino-2-methyl-5-phosphomethylpyrimidine + Carbon monoxide + 5'-Deoxyadenosine + Formate + H+ + L-Methionine  (cytosol)
   Genes: k141_52_70

3. 4-amino-5-hydroxymethyl-2-methylpyrimidine 5-phosphotransferase (ATP)
   4-Amino-2-methyl-5-phosphomethylpyrimidine + ATP -> 2-Methyl-4-amino-5-hydroxymethylpyrimidine diphosphate + ADP + H+  (cytosol)

4. Biomass reaction
   0.000223 10-Formyltetrahydrofolate + 0.513689 L-Alanine + 0.000223 S-Adenosyl-L-methionine + 0.295792 L-Arginine + 0.241055 L-Asparagine + 0.241055 L-Aspartate + 54.1248 ATP + 0.005205 Calcium + 0.005205 Chloride + 0.000576 CoA + 0.0001 Co2+ + 0.133508 CTP + 0.000709 Copper + 0.09158 L-Cysteine + 0.026166 DATP + 0.027017 DCTP + 0.027017 DGTP + 0.026166 DTTP + 0.000223 FAD + 0.006715 Fe2+ + 0.007808 Iron (Fe3+) + 0.26316 L-Glutamine + 0.26316 L-Glutamate + 0.612638 Glycine + 0.215096 GTP + 48.6015 H2O + 0.094738 L-Histidine + 0.290529 L-Isoleucine + 0.195193 Potassium + 0.450531 L-Leucine + 0.343161 L-Lysine + 0.153686 L-Methionine + 0.008675 Magnesium + 0.000223 5,10-Methylenetetrahydrofolate + 0.000691 Manganese + 0.0001 Menaquinol 8 + 0.001831 NAD+ + 0.000447 NADP+ + 0.185265 L-Phenylalanine + 0.221055 L-Proline + 0.000223 Pyridoxal 5'-phosphate + 0.000223 Riboflavin C17H20N4O6 + 0.215792 L-Serine + 0.004338 Sulfate + 0.000223 5,6,7,8-Tetrahydrofolate + 0.000223 Thiamine diphosphate + 0.253687 L-Threonine + 0.056843 L-Tryptophan + 0.137896 L-Tyrosine + 0.1 Undecaprenyl-diphospho-N-acetylmuramoyl-(N-acetylglucosamine)-L-ala-D-glu-meso-2,6-diaminopimeloyl-D-ala-D-ala + 0.144104 UTP + 0.423162 L-Valine + 0.000341 Zinc -> 53.95 ADP + 53.95 H+ + 53.9457 Phosphate + 0.773903 Diphosphate  (cytosol)

5. Phosphoribosylaminoimidazole carboxylase
   5-amino-1-(5-phospho-D-ribosyl)imidazole + ATP + CO2 + H2O -> 5-Carboxyamino-1-(5-phospho-D-ribosyl)imidazole + ADP + 2 H+ + Phosphate  (cytosol)
   Genes: k141_55_2

6. Phosphoribosylaminoimidazole carboxymutase
   5-Carboxyamino-1-(5-phospho-D-ribosyl)imidazole -> 5-amino-1-(5-phospho-D-ribosyl)imidazole-4-carboxylate  (cytosol)
   Genes: k141_32_3

7. Anthranilate synthase (NH3)
   Chorismate + Ammonia -> Anthranilate + H2O + Pyruvate  (cytosol)
   Genes: k141_35_68 and k141_48_15

8. Pyruvate acetaldehydetransferase (decarboxylating)
   2 H+ + Pyruvate + Thiamine diphosphate -> 2-(alpha-Hydroxyethyl)thiamine diphosphate + CO2  (cytosol)
   Genes: k141_36_156 and k141_36_157

9. 2-aceto-2-hydroxybutanoate synthase
   2-(alpha-Hydroxyethyl)thiamine diphosphate + 2-Oxobutanoate -> (S)-2-Aceto-2-hydroxybutanoate + H+ + Thiamine diphosphate  (cytosol)
   Genes: k141_36_156 and k141_36_157

10. PDC
   2-(alpha-Hydroxyethyl)thiamine diphosphate <-> Acetaldehyde + Thiamine diphosphate  (cytosol)

11. Acetolactate synthase
   2-(alpha-Hydroxyethyl)thiamine diphosphate + Pyruvate -> (S)-2-Acetolactate + H+ + Thiamine diphosphate  (cytosol)
   Genes: k141_36_156 and k141_36_157

12. L-asparaginase
   L-Asparagine + H2O -> L-Aspartate + H+ + Ammonia  (cytosol)
   Genes: k141_32_15

13. L-aspartate oxidase (deaminating; oxaloacetate)
   L-Aspartate + H2O + O2 -> Hydrogen peroxide + H+ + Ammonia + Oxaloacetate  (cytosol)
   Genes: k141_25_73

14. Creatinine amidohydrolase, EC 3.5.2.10
   Creatinine + H2O -> Creatine cytosol  (cytosol)
   Genes: k141_42_76

15. CTP synthase (NH3)
   ATP + Ammonia + UTP -> ADP + CTP + H+ + Phosphate  (cytosol)
   Genes: k141_22_98

16. Cysteine lyase (nadph)
   L-Cysteine + H+ + NADPH -> L-Alanine + Hydrogen sulfide + NADP+  (cytosol)
   Genes: k141_21_22

17. FGFT
   N2-Formyl-N1-(5-phospho-D-ribosyl)glycinamide + 2 H+ + 5,6,7,8-Tetrahydrofolate -> N1-(5-Phospho-D-ribosyl)glycinamide + H2O + 5,10-Methenyltetrahydrofolate  (cytosol)
   Genes: k141_55_27

18. Flavodoxin reductase (NADPH), EC 1.19.1.1
   Flavodoxin (oxidized) - obsolete + H+ + NADPH -> Flavodoxin (reduced) - obsolete + NADP+  (cytosol)

19. Aldose 1 epimerase
   D-Galactose <-> Alpha D galactose  (cytosol)

20. Galactokinase
   Alpha D galactose + ATP -> ADP + Alpha-D-Galactose 1-phosphate + H+  (cytosol)
   Genes: k141_59_19

21. Glutamine synthetase
   ATP + L-Glutamate + Ammonia -> ADP + L-Glutamine + Phosphate  (cytosol)
   Genes: k141_55_51

22. Glutamyl tRNA synthetase
   ATP + L-Glutamate + TRNA (Glu) -> AMP + L-Glutamyl-tRNA(Glu) + Diphosphate  (cytosol)
   Genes: k141_65_2

23. Glycine oxidase
   Glycine + H2O + O2 -> Glyoxylate + Hydrogen peroxide + H+ + Ammonia  (cytosol)
   Genes: k141_55_72

24. Glutaredoxin reductase, EC 1.8.4.2
   Glutaredoxin (oxidized) + 2 Reduced glutathione -> Glutaredoxin (reduced) + Oxidized glutathione  (cytosol)

25. Carboxylic acid dissociation
   H+ + Bicarbonate <-> Carbonic acid  (cytosol)
   Genes: none (spontaneous)

26. Histidinol dehydrogenase
   L-Histidinol + NAD+ -> 2 H+ + L-Histidinal + NADH  (cytosol)
   Genes: k141_5_4

27. Histidinal dehydrogenase
   H2O + L-Histidinal + NAD+ -> H+ + L-Histidine + NADH  (cytosol)
   Genes: k141_5_4

28. 2C-methyl-D-erythritol 2,4 cyclodiphosphate dehydratase (FRDX)
   2-C-methyl-D-erythritol 2,4-cyclodiphosphate + 2 Reduced ferredoxin + H+ -> 2 Oxidized ferredoxin + 1-hydroxy-2-methyl-2-(E)-butenyl 4-diphosphate + H2O  (cytosol)
   Genes: k141_52_54

29. NADH peroxidase, EC 1.11.1.1
   Hydrogen peroxide + H+ + NADH -> 2 H2O + NAD+  (cytosol)
   Genes: k141_12_27 or k141_35_49 or (k141_35_49 and k141_35_50)

30. NADH oxidase, EC 1.6.3.1, 1.6.3.3
   H+ + NADH + O2 -> Hydrogen peroxide + NAD+  (cytosol)
   Genes: k141_12_27

31. Prenyl transferase
   Farnesyl diphosphate + 4 Isopentenyl diphosphate -> All-trans-Heptaprenyl diphosphate + 4 Diphosphate  (cytosol)
   Genes: k141_33_27

32. L-threonine deaminase
   L-Threonine -> 2-Oxobutanoate + H+ + Ammonia  (cytosol)
   Genes: k141_13_15

33. Tryptophan synthase
   C'-(3-Indolyl)-glycerol 3-phosphate -> Glyceraldehyde 3-phosphate + Indole  (cytosol)
   Genes: k141_24_5 and k141_24_6

34. Tryptophan synthase
   Indole + L-Serine <-> H2O + L-Tryptophan  (cytosol)
   Genes: k141_24_5 and k141_24_6

35. Aromatic amino acid aminotransferase phenylalanine
   Indolepyruvate + L-Phenylalanine <-> Phenylpyruvate + L-Tryptophan  (cytosol)
   Genes: k141_35_28

36. Aromatic amino acid aminotransferase phenylalanine
   4-Methyl-2-oxopentanoate + L-Phenylalanine <-> L-Leucine + Phenylpyruvate  (cytosol)
   Genes: k141_35_28

37. Aromatic amino acid aminotransferase tryptophan
   4-Methyl-2-oxopentanoate + L-Tryptophan <-> Indolepyruvate + L-Leucine  (cytosol)
   Genes: k141_35_28

38. Aromatic amino acid aminotransferase tryptophan
   (S)-3-Methyl-2-oxopentanoate + L-Tryptophan <-> L-Isoleucine + Indolepyruvate  (cytosol)
   Genes: k141_35_28

39. Aromatic amino acid aminotransferase phenylalanine
   (S)-3-Methyl-2-oxopentanoate + L-Phenylalanine <-> L-Isoleucine + Phenylpyruvate  (cytosol)
   Genes: k141_35_28

40. Aromatic amino acid aminotransferase tyrosine
   (S)-3-Methyl-2-oxopentanoate + L-Tyrosine <-> 3-(4-Hydroxyphenyl)pyruvate + L-Isoleucine  (cytosol)
   Genes: k141_35_28

41. Aromatic amino acid aminotransferase tyrosine
   4-Methyl-2-oxopentanoate + L-Tyrosine <-> 3-(4-Hydroxyphenyl)pyruvate + L-Leucine  (cytosol)
   Genes: k141_35_28

42. Aromatic amino acid aminotransferase tyrosine
   Phenylpyruvate + L-Tyrosine <-> 3-(4-Hydroxyphenyl)pyruvate + L-Phenylalanine  (cytosol)
   Genes: k141_35_28

43. Aromatic amino acid aminotransferase tyrosine
   Indolepyruvate + L-Tyrosine <-> 3-(4-Hydroxyphenyl)pyruvate + L-Tryptophan  (cytosol)
   Genes: k141_35_28

44. L-phenylalanine oxidoreductase (decarboxylating)
   O2 + L-Phenylalanine -> CO2 + H2O + 2 Phenylacetamide  (cytosol)

45. Amidase
   H2O + 2 Phenylacetamide -> H+ + Ammonia + Phenylacetic acid  (cytosol)
   Genes: k141_36_57

Genes: k141_36_156, k141_36_157, k141_52_70, k141_55_2, k141_32_3, k141_36_57, k141_35_68, k141_48_15, k141_32_15, k141_25_73, k141_42_76, k141_22_98, k141_21_22, k141_55_27, k141_59_19, k141_55_51, k141_65_2, k141_55_72, k141_5_4, k141_52_54, k141_12_27, k141_35_49, k141_35_50, k141_33_27, k141_13_15, k141_24_5, k141_24_6, k141_35_28